pyruvate fermentation to butanol I in an organism or community that the file does not name
Subsystem of 378_genome (pavan-kumar-s/community_modelling), a genome-scale metabolic model of an organism or community that the file does not name. It holds 7 reactions and 7 genes.

1. Ethanol:NADP+ oxidoreductase, EC 1.1.1.2
   NADP + Ethanol <-> H+ + NADPH + Acetaldehyde  (cytosol)
   Genes: NODE_1_479023_480156 or NODE_1_303411_302272

2. Glycerol:NADP+ oxidoreductase, EC 1.1.1.2
   NADP + Glycerol <-> H+ + NADPH + D-Glyceraldehyde  (cytosol)
   Genes: NODE_1_479023_480156 or NODE_1_303411_302272

3. indole-3-ethanol:NADP+ oxidoreductase, EC 1.1.1.2
   NADP + Tryptophol <-> H+ + NADPH + Indoleacetaldehyde  (cytosol)
   Genes: NODE_1_479023_480156 or NODE_1_303411_302272

4. 6-Hydroxyhexanoate:NADP+ oxidoreductase, EC 1.1.1.2
   NADP + 6-Hydroxyhexanoate <-> H+ + NADPH + 6-Oxohexanoate  (cytosol)
   Genes: NODE_1_479023_480156 or NODE_1_303411_302272

5. pyruvate ferredoxin oxidoreductase, EC 1.2.7.1
   CO2 + H+ + Acetyl-CoA + 2 Reducedferredoxin <-> Pyruvate + CoA + 2 Oxidizedferredoxin  (cytosol)
   Genes: NODE_1_24034_27555

6. 2-oxobutanoate:ferredoxin 2-oxidoreductase (CoA-propionylating), EC 1.2.7.7
   CoA + 2-Oxobutyrate + 2 Oxidizedferredoxin -> CO2 + H+ + Propionyl-CoA + 2 Reducedferredoxin  (cytosol)
   Genes: NODE_1_1213103_1214176 and NODE_1_1214371_1215132 and NODE_1_1215154_1215693

7. Butyryl-CoA dehydrogenase (Etf complex), EC 1.3.1.109
   2 NADH + Crotonyl-CoA + 2 Oxidizedferredoxin -> 2 NAD + Butyryl-CoA + 2 Reducedferredoxin  (cytosol)
   Genes: NODE_1_1596134_1597135

Genes: NODE_1_479023_480156, NODE_1_303411_302272, NODE_1_24034_27555, NODE_1_1213103_1214176, NODE_1_1214371_1215132, NODE_1_1215154_1215693, NODE_1_1596134_1597135